2702.178 (emmamglass/Gardnerella_Pangenome): Fatty acid biosynthesis
Organism: Gardnerella vaginalis
36 reactions and 7 genes.
The model file names no subsystems; reactions are grouped by the subsystem or pathway that their identifiers have in BiGG, VMH, KEGG or MetaCyc, so a group may be only a fragment of its pathway.
The model names genes by KEGG entries, such as dwd:DSCW_59060. These are probably homologs, not this organism's own genes.

reaction | equation | compartment | EC | gene rule | PMID
rxn31257_c: (3R)-3-Hydroxypalmitoyl-[acyl-carrier-protein]:NADP+ oxidoreductase | R-3-hydroxypalmitoyl-acyl-carrierprotein- + NADP + 2 H+ <=> 3-oxohexadecanoyl-acp + NADPH | cytosol | 1.1.1.100, 2.3.1.85, 2.3.1.86 | dwd:DSCW_59060 or gvh:HMPREF9231_0565 or gvg:HMPREF0421_21228 | -
rxn31276_c: 3-oxoacyl-[acyl-carrier-protein] synthase | Myristoyl-ACP + Malonyl-acyl-carrierprotein- <=> CO2 + 3-oxohexadecanoyl-acp + ACP | cytosol | 2.3.1.179, 2.3.1.180, 2.3.1.41 | gvg:HMPREF0421_21228 | -
rxn37965_c: Acetoacetyl-[Acyl-Carrier Protein] Synthase | Acetyl-ACP + Malonyl-acyl-carrierprotein- <=> CO2 + Acetoacetyl-ACP + ACP | cytosol | 2.3.1.179, 2.3.1.180, 2.3.1.41 | gvg:HMPREF0421_21228 | -
rxn31254_c: (3R)-3-Hydroxybutanoyl-[acyl-carrier protein]:NADP+ oxidoreductase | (R)-3-Hydroxybutanoyl-[acyl-carrier protein] + NADP <=> Acetoacetyl-ACP + NADPH | cytosol | 1.1.1.100, 2.3.1.85, 2.3.1.86 | dwd:DSCW_59060 or gvh:HMPREF9231_0565 or gvg:HMPREF0421_21228 | -
rxn30096_c: 3-Oxoacyl-[Acyl-Carrier-Protein] Synthase Homolog | hexadecanoyl-acp + H+ + Malonyl-acyl-carrierprotein- <=> CO2 + ACP + 3-Oxostearoyl-[acp] | cytosol | 2.3.1.-, 2.3.1.179, 2.3.1.41 | gvg:HMPREF0421_21228 | -
rxn38490_c: Beta-Ketoacyl-Acp Synthetase | Dodecanoyl-ACP + Malonyl-acyl-carrierprotein- <=> CO2 + 3-oxotetradecanoyl-acp + ACP | cytosol | 2.3.1.179, 2.3.1.180, 2.3.1.41 | gvg:HMPREF0421_21228 | -
rxn38492_c: 3-Oxo-Meristoyl-[Acyl-Carrier Protein] Reductase | HMA + NADP <=> 3-oxotetradecanoyl-acp + NADPH | cytosol | 1.1.1.100, 2.3.1.85, 2.3.1.86 | dwd:DSCW_59060 or gvh:HMPREF9231_0565 or gvg:HMPREF0421_21228 | -
rxn38487_c: 3-oxo-dodecanoyl-[acyl-carrier protein] synthase | Decanoyl-ACP + Malonyl-acyl-carrierprotein- <=> CO2 + 3-oxododecanoyl-acp + ACP | cytosol | 2.3.1.179, 2.3.1.180, 2.3.1.41 | gvg:HMPREF0421_21228 | -
rxn38489_c: 3-Oxo-Dodecanoyl-[Acyl-Carrier Protein] Reductase | D-3-Hydroxydodecanoyl-[acp] + NADP <=> 3-oxododecanoyl-acp + NADPH | cytosol | 1.1.1.100, 2.3.1.85, 2.3.1.86 | dwd:DSCW_59060 or gvh:HMPREF9231_0565 or gvg:HMPREF0421_21228 | -
rxn30156_c: FabD | H+ + Malonyl-CoA + ACP <=> CoA + Malonyl-acyl-carrierprotein- | cytosol | 2.3.1.39, 2.3.1.85, 2.3.1.86 | gvg:HMPREF0421_21228 | -
rxn38486_c: 3-oxo-decanoyl-[acyl-carrier protein] synthase | Octanoyl-ACP + Malonyl-acyl-carrierprotein- <=> CO2 + 3-oxodecanoyl-acp + ACP | cytosol | 2.3.1.179, 2.3.1.180, 2.3.1.41 | gvg:HMPREF0421_21228 | -
rxn31255_c: (3R)-3-Hydroxydecanoyl-[acyl-carrier-protein]:NADP+ oxidoreductase | (R)-3-Hydroxydecanoyl-[acyl-carrier protein] + NADP <=> 3-oxodecanoyl-acp + NADPH + H+ | cytosol | 1.1.1.100, 2.3.1.85, 2.3.1.86 | dwd:DSCW_59060 or gvh:HMPREF9231_0565 or gvg:HMPREF0421_21228 | -
rxn31225_c: 3-oxoacyl-[acyl-carrier-protein] synthase III, beta-ketoacyl-ACP synthase III / 3-ketoacyl-acyl carrier protein synthase III (KAS III) | Acetyl-CoA + ACP <=> CoA + Acetyl-ACP | cytosol | 2.3.1.179, 2.3.1.180, 2.3.1.38 | gvg:HMPREF0421_21228 | -
rxn38482_c: 3-oxo-hexanoyl-[acyl-carrier protein] synthase | Butyryl-ACP + Malonyl-acyl-carrierprotein- <=> CO2 + 3-Oxohexanoyl-[acp] + ACP | cytosol | 2.3.1.179, 2.3.1.180, 2.3.1.41 | gvg:HMPREF0421_21228 | -
rxn38484_c: 3-Hydroxyhexanoyl-[Acyl-Carrier Protein] Reductase | D-3-Hydroxyhexanoyl-[acp] + NADP <=> 3-Oxohexanoyl-[acp] + NADPH | cytosol | 1.1.1.100, 2.3.1.85, 2.3.1.86 | dwd:DSCW_59060 or gvh:HMPREF9231_0565 or gvg:HMPREF0421_21228 | -
rxn38485_c: 3-oxo-octanoyl-[acyl-carrier protein] synthase | H+ + Hexanoyl-ACP + Malonyl-acyl-carrierprotein- <=> CO2 + 3-oxooctanoyl-acp + ACP | cytosol | 2.3.1.179, 2.3.1.180, 2.3.1.41 | gvg:HMPREF0421_21228 | -
rxn31256_c: (3R)-3-Hydroxyoctanoyl-[acyl-carrier-protein]:NADP+ oxidoreductase | (R)-3-Hydroxyoctanoyl-[acyl-carrier protein] + NADP <=> 3-oxooctanoyl-acp + NADPH + H+ | cytosol | 1.1.1.100, 2.3.1.85, 2.3.1.86 | dwd:DSCW_59060 or gvh:HMPREF9231_0565 or gvg:HMPREF0421_21228 | -
rxn30175_c: 3-oxoacyl-[acyl-carrier-protein] reductase | 3-Oxostearoyl-[acp] + NADPH + H+ <=> 3-Hydroxystearoyl-[acp] + NADP | cytosol | 1.1.1.100 | dwd:DSCW_59060 or gvh:HMPREF9231_0565 or gvg:HMPREF0421_21228 | -
rxn30140_c: 3-Hydroxyacyl-Thioester Dehydratase | 3-Hydroxystearoyl-[acp] <=> (2E)-Octadecenoyl-[acp] + H2O | cytosol | 4.2.1.- | gvg:HMPREF0421_21228 | -
rxn25720_c: Trans-Octadec-2-Enoyl-[Acyl-Carrier-Protein] Reductase | Stearoyl-[acyl-carrier protein] + NAD <=> NADH + H+ + (2E)-Octadecenoyl-[acp] | cytosol | 1.3.1.-, 1.3.1.9 | gvg:HMPREF0421_21228 | -
rxn38011_c: ACCOACr | ATP + Acetyl-CoA + H2CO3 => Malonyl-CoA + ADP + Phosphate + H+ | cytosol | 6.4.1.2 | gvg:HMPREF0421_21230 | -
rxn37337_c: Acyl-Coenzyme A Ligase | Palmitate + ATP + CoA => Palmitoyl-CoA + PPi + AMP + H+ | cytosol | 6.2.1.3 | gvh:HMPREF9231_0620 or gvh:HMPREF9231_0834 or gvg:HMPREF0421_20805 | -
rxn25749_c: Trans Dodec-2-Enoyl-[Acp] Reductase | Dodecanoyl-ACP + NAD <=> (2E)-Dodecenoyl-[acp] + NADH + 2 H+ | cytosol | 1.3.1.9, 2.3.1.86 | gvg:HMPREF0421_21228 | -
rxn31325_c: Fatty-Acid Synthase | D-3-Hydroxydodecanoyl-[acp] <=> H2O + (2E)-Dodecenoyl-[acp] | cytosol | 2.3.1.85, 2.3.1.86, 4.2.1.58 | gvg:HMPREF0421_21228 | -
rxn31272_c: 2enoyl-acp reductase (c10:0) | Decanoyl-ACP + NAD <=> (2E)-Decenoyl-[acp] + NADH + 2 H+ | cytosol | 1.3.1.9, 2.3.1.86 | gvg:HMPREF0421_21228 | -
rxn31324_c: Fatty-Acid Synthase | (R)-3-Hydroxydecanoyl-[acyl-carrier protein] <=> H2O + H+ + (2E)-Decenoyl-[acp] | cytosol | 2.3.1.85, 2.3.1.86, 4.2.1.58 | gvg:HMPREF0421_21228 | -
rxn31323_c: Fatty-Acid Synthase | (R)-3-Hydroxyoctanoyl-[acyl-carrier protein] <=> (2E)-Octenoyl-[acp] + H2O | cytosol | 2.3.1.85, 2.3.1.86, 4.2.1.58 | gvg:HMPREF0421_21228 | -
rxn25746_c: Trans Oct-2-Enoyl-[Acp] Reductase | Octanoyl-ACP + NAD <=> NADH + H+ + (2E)-Octenoyl-[acp] | cytosol | 1.3.1.9, 2.3.1.86 | gvg:HMPREF0421_21228 | -
rxn31326_c: Fatty-Acid Synthase | HMA <=> (2E)-Tetradecenoyl-[acp] + H2O | cytosol | 2.3.1.85, 2.3.1.86, 4.2.1.59 | gvg:HMPREF0421_21228 | -
rxn31275_c: C-acyltransferase(decarboxylating, oxoacyl- and enoyl-reducing) | NAD + Myristoyl-ACP <=> NADH + 2 H+ + (2E)-Tetradecenoyl-[acp] | cytosol | 1.3.1.9, 2.3.1.86 | gvg:HMPREF0421_21228 | -
rxn31277_c: 2enoyl-acp reductase (c16:0) | NAD + hexadecanoyl-acp <=> (2E)-Hexadecenoyl-[acp] + NADH + H+ | cytosol | 1.3.1.9, 2.3.1.86 | gvg:HMPREF0421_21228 | -
rxn31327_c: Fatty-Acid Synthase | 2 H+ + R-3-hydroxypalmitoyl-acyl-carrierprotein- <=> H2O + (2E)-Hexadecenoyl-[acp] | cytosol | 2.3.1.85, 2.3.1.86, 4.2.1.61 | gvg:HMPREF0421_21228 | -
rxn25745_c: Trans Hex-2-Enoyl-[Acp]-Reductase | Hexanoyl-ACP + NAD <=> (2E)-Hexenoyl-[acp] + NADH + H+ | cytosol | 1.3.1.9, 2.3.1.86 | gvg:HMPREF0421_21228 | -
rxn31322_c: Fatty-Acid Synthase | D-3-Hydroxyhexanoyl-[acp] <=> H2O + (2E)-Hexenoyl-[acp] | cytosol | 2.3.1.85, 2.3.1.86, 4.2.1.58 | gvg:HMPREF0421_21228 | -
rxn31253_c: 2enoyl-acp reductase (c4:0) | Butyryl-ACP + NAD <=> But-2-enoyl-[acyl-carrier protein] + NADH + 2 H+ | cytosol | 1.3.1.9, 2.3.1.86 | gvg:HMPREF0421_21228 | -
rxn31321_c: Crotonoyl-[Acyl-Carrier-Protein] Hydratase | (R)-3-Hydroxybutanoyl-[acyl-carrier protein] <=> H2O + But-2-enoyl-[acyl-carrier protein] | cytosol | 4.2.1.58 | gvg:HMPREF0421_21228 | -

Genes: dwd:DSCW_59060, gvh:HMPREF9231_0565, gvg:HMPREF0421_21228, gvg:HMPREF0421_21230, gvh:HMPREF9231_0620, gvh:HMPREF9231_0834, gvg:HMPREF0421_20805